Reactions with no subsystem in Lactobacillus buchneri (strain NRRL B-30929) (part 1 of 4)
Subsystem of Path2Models BMID000000141362, a genome-scale metabolic model of Lactobacillus buchneri (strain NRRL B-30929). It holds 605 reactions and 332 genes.

reaction | equation | compartment | EC | gene rule | PMID
R07462 | C15814 <=> C15815 | intracellular | 2.7.7.73 | Lbuc_2168 | -
R07465 | 2-iminoacetate + C15815 + L-tyrosine zwitterion <=> 4-methyl-5-(2-phosphonatooxyethyl)thiazole(2-) | intracellular | - | Lbuc_2169 | -
R07464 | 4-methyl-5-(2-phosphonatooxyethyl)thiazole(2-) <=> C15815 + 1-deoxy-D-xylulose 5-phosphate(2-) + L-tyrosine zwitterion | intracellular | - | Lbuc_2169 | -
MNXR24802_i | 2-iminoacetate + 1-deoxy-D-xylulose 5-phosphate(2-) + a thiocarboxy-adenylated-[ThiS-Protein] <=> a ThiS sulfur-carrier protein + 2 H2O + (R,Z)- 2-(2-carboxy-4-methylthiazol-5(2H)-ylidene)ethyl phosphate | intracellular | 2.8.1.10 | MetaCyc_GJNY_2246_MONOMER | -
MNXR24017_i | diphosphate(3-) + a carboxy-adenylated-[ThiS sulfur-carrier protein] <=> a ThiS sulfur-carrier protein + ATP | intracellular | 2.7.7.73 | - | -
MNXR62641_i | 2 H(+) + 2-Methyl-4-amino-5-hydroxymethylpyrimidine diphosphate + (R,Z)- 2-(2-carboxy-4-methylthiazol-5(2H)-ylidene)ethyl phosphate <=> diphosphate(3-) + CO(2) + thiamine(1+) monophosphate(2-) | intracellular | 2.5.1.3 | MetaCyc_GJNY_530_MONOMER or MetaCyc_GJNY_2243_MONOMER | -
pyruvate:NAD+ 2-oxidoreductase (CoA-acetylating) | CoA + pyruvate + NAD(+) <=> NADH(2-) + CO(2) + acetyl-CoA(4-) | intracellular | 1.2.1.-, 1.2.1.51, 1.2.4.1, 1.8.1.4, 2.3.1.12 | Lbuc_0736 or Lbuc_0737 or Lbuc_0738 or Lbuc_0739 | -
Acetyl-CoA:carbon-dioxide ligase (ADP-forming) | acetyl-CoA(4-) + Carboxybiotin-carboxyl-carrier protein <=> malonyl-CoA(5-) + Holo-[carboxylase] | intracellular | 6.4.1.2 | Lbuc_1662 or Lbuc_1663 or Lbuc_1664 or Lbuc_1666 | -
biotin-carboxyl-carrier-protein:carbon-dioxide ligase (ADP-forming) | ATP + bicarbonate + Holo-[carboxylase] <=> Carboxybiotin-carboxyl-carrier protein + ADP + phosphate | intracellular | 6.3.4.14 | Lbuc_1664 or Lbuc_1662 or Lbuc_1663 or Lbuc_1666 | -
MNXR55828_i | (R)-dihydrolipoamide + acetyl-CoA(4-) <=> CoA + S-acetyldihydrolipoamide | intracellular | 2.3.1.12 | MetaCyc_GJNY_765_MONOMER | -
MNXR24111_i | CoA + a [pyruvate dehydrogenase E2 protein] N6-S-acetyldihydrolipoyl-L-lysine <=> a [pyruvate dehydrogenase E2 protein] N6-dihydrolipoyl-L-lysine + acetyl-CoA(4-) | intracellular | 2.3.1.12 | MetaCyc_GJNY_765_MONOMER | -
MNXR24110_i | H(+) + NADH(2-) + a [pyruvate dehydrogenase E2 protein] N6-lipoyl-L-lysine <=> a [pyruvate dehydrogenase E2 protein] N6-dihydrolipoyl-L-lysine + NAD(+) | intracellular | 1.8.1.4 | MetaCyc_GJNY_297_MONOMER or MetaCyc_GJNY_766_MONOMER | -
2-Oxoglutarate dehydrogenase complex | CoA + 2-oxoglutarate + NAD(+) <=> NADH(2-) + CO(2) + succinyl-CoA(5-) | intracellular | 1.2.1.52, 1.2.4.2, 1.8.1.4, 2.3.1.61 | Lbuc_0739 | -
2-oxoglutarate:[dihydrolipoyllysine-residue succinyltransferase]-lipoyllysine 2-oxidoreductase (decarboxylating, acceptor-succinylating) | 2 H(+) + 2-oxoglutarate + Enzyme N6-(lipoyl)lysine <=> CO(2) + [Dihydrolipoyllysine-residue succinyltransferase] S-succinyldihydrolipoyllysine | intracellular | 1.2.4.2 | Lbuc_0739 | -
R09094 | H(+) + formate <=> CO(2) + H2 | intracellular | - | Lbuc_0070 | -
MNXR24112_i | H(+) + pyruvate + a [pyruvate dehydrogenase E2 protein] N6-lipoyl-L-lysine <=> CO(2) + a [pyruvate dehydrogenase E2 protein] N6-S-acetyldihydrolipoyl-L-lysine | intracellular | 1.2.4.1 | MetaCyc_GJNY_763_MONOMER or MetaCyc_GJNY_764_MONOMER | -
MNXR62612_i | Thiamine diphosphate + a [pyruvate dehydrogenase E2 protein] N6-S-acetyldihydrolipoyl-L-lysine <=> a [pyruvate dehydrogenase E2 protein] N6-lipoyl-L-lysine + 2-Hydroxyethyl-ThPP | intracellular | - | MetaCyc_GJNY_763_MONOMER or MetaCyc_GJNY_764_MONOMER | -
2-Acetolactate pyruvate-lyase (carboxylating) | pyruvate + 2-Hydroxyethyl-ThPP <=> H(+) + 2-acetyllactate + Thiamine diphosphate | intracellular | 2.2.1.6 | Lbuc_0072 | -
MNXR63289_i | H(+) + 2-acetyllactate + an oxidized electron acceptor <=> CO(2) + butane-2,3-dione + AH2 | intracellular | - | - | -
succinate:acceptor oxidoreductase | AH2 + fumarate(2-) <=> succinate(2-) + an oxidized electron acceptor | intracellular | 1.3.99.1 | Lbuc_0149 or MetaCyc_GJNY_152_MONOMER | -
MNXR62678_i | 3-oxo-23,24-bisnorchol-4-en-22-oyl-CoA + an oxidized electron acceptor <=> 3-oxo-23,24-bisnorchol-4,17(20)-dien-22-oyl-CoA + AH2 | intracellular | 1.3.99.- | - | -
MNXR22339_i | 3-oxo-23,24-bisnorchol-4,17(20)-dien-22-oyl-CoA + H2O <=> 3-oxo-23,24-bisnorchol-4-en-17-ol-22-oyl-CoA | intracellular | 4.2.1.- | - | -
MNXR62679_i | androstenedione + propanoyl-CoA <=> 3-oxo-23,24-bisnorchol-4-en-17-ol-22-oyl-CoA | intracellular | 2.3.1.- | - | -
MNXR62673_i | 3-oxochol-4-en-24-oyl-CoA + an oxidized electron acceptor <=> 3-oxochol-4,22-dien-24-oyl-CoA + AH2 | intracellular | 1.3.99.- | - | -
MNXR22323_i | 3-oxochol-4,22-dien-24-oyl-CoA + H2O <=> 22-hydroxy-3-oxochol-4-en-24-oyl-CoA | intracellular | 4.2.1.- | - | -
MNXR22324_i | H(+) + NADH(2-) + 3,22-dioxochol-4-en-24-oyl-CoA <=> NAD(+) + 22-hydroxy-3-oxochol-4-en-24-oyl-CoA | intracellular | 1.1.1.35 | MetaCyc_GJNY_70_MONOMER or MetaCyc_GJNY_121_MONOMER or MetaCyc_GJNY_2371_MONOMER | -
Dihydrolipoamide:NAD+ oxidoreductase | H(+) + NADH(2-) + lipoamide <=> (R)-dihydrolipoamide + NAD(+) | intracellular | 1.8.1.4 | MetaCyc_GJNY_297_MONOMER or MetaCyc_GJNY_766_MONOMER | -
MNXR22918_i | H(+) + NADH(2-) + an [apo BCAA dehydrogenase E2 protein] N6-lipoyl-L-lysine <=> an [apo BCAA dehydrogenase E2 protein] N6-dihydrolipoyl-L-lysine + NAD(+) | intracellular | 1.8.1.4 | MetaCyc_GJNY_297_MONOMER or MetaCyc_GJNY_766_MONOMER | -
MNXR37192_i | 2-methylbutanoyl-CoA + an [apo BCAA dehydrogenase E2 protein] N6-dihydrolipoyl-L-lysine <=> [lipoamide acyltransferase] N6-S-[2-methylbutanoyl]dihydrolipoyl-L-lysine + CoA | intracellular | 2.3.1.168 | - | -
MNXR20554_i | (S)-3-methyl-2-oxovalerate + an [apo BCAA dehydrogenase E2 protein] N6-lipoyl-L-lysine <=> [lipoamide acyltransferase] N6-S-[2-methylbutanoyl]dihydrolipoyl-L-lysine + CO(2) | intracellular | 1.2.4.4 | - | -
N-carbamoyl-L-amino acid amidohydrolase | CO(2) + NH4(+) + an L-amino acid <=> N-carbamoyl-L-amino acid + H2O | intracellular | 3.5.1.87 | MetaCyc_GJNY_2247_MONOMER | -
MNXR3069_i | D-threo-isocitrate(3-) + NADP(+) <=> CO(2) + 2-oxoglutarate + NADPH | intracellular | 1.1.1.42 | - | -
MNXR61606_i | 2-oxoglutarate + aromatic amino acid <=> L-glutamate + an aromatic oxo-acid | intracellular | 2.6.1.57 | MetaCyc_GJNY_2377_MONOMER | -
MNXR61748_i | a peptide + L-glutamate <=> a L-glutamyl peptide + H2O | intracellular | 3.4.11.7 | MetaCyc_GJNY_64_MONOMER | -
MNXR63001_i | L-glutamate + N-acetylglutaminylglutamine amide <=> L-glutamine zwitterion + N-acetylglutaminylglutamine | intracellular | - | MetaCyc_GJNY_1912_MONOMER | -
MNXR63000_i | H(+) + CoA + H2O + N-acetylglutaminylglutamine <=> acetyl-CoA(4-) + 2 L-glutamine zwitterion | intracellular | - | - | -
MNXR62625_i | CoA + β-ketovaleryl-CoA <=> acetyl-CoA(4-) + propanoyl-CoA | intracellular | 2.3.1.9 | MetaCyc_GJNY_2144_MONOMER or MetaCyc_GJNY_2257_MONOMER | -
MNXR62028_i | CoA + 2-methylacetoacetyl-CoA(4-) <=> acetyl-CoA(4-) + propanoyl-CoA | intracellular | 2.3.1.9 | MetaCyc_GJNY_2144_MONOMER or MetaCyc_GJNY_2257_MONOMER | -
MNXR62675_i | H(+) + NADH(2-) + propanoyl-CoA <=> CoA + NAD(+) + propanal | intracellular | 1.2.1.- | - | -
MNXR22917_i | H(+) + NADH(2-) + a [2-oxoglutarate dehydrogenase E2 protein] N6-lipoyl-L-lysine <=> a [2-oxoglutarate dehydrogenase E2 protein] N6-dihydrolipoyl-L-lysine + NAD(+) | intracellular | 1.8.1.4 | MetaCyc_GJNY_297_MONOMER or MetaCyc_GJNY_766_MONOMER | -
MNXR61473_i | H(+) + NADH(2-) + a [lipoyl-carrier protein] N6-lipoyl-L-lysine <=> a [lipoyl-carrier protein] N6-dihydrolipoyl-L-lysine + NAD(+) | intracellular | 1.8.1.4 | MetaCyc_GJNY_297_MONOMER or MetaCyc_GJNY_766_MONOMER | -
MNXR23378_i | H(+) + NADH(2-) + a [glycine-cleavage complex H protein] N6-lipoyl-L-lysine <=> a [glycine-cleavage complex H protein] N6-dihydrolipoyl-L-lysine + NAD(+) | intracellular | 1.8.1.4 | - | -
MNXR20390_i | a [glycine-cleavage complex H protein] N6-aminomethyldihydrolipoyl-L-lysine + (6S)-5,6,7,8-tetrahydrofolate <=> a [glycine-cleavage complex H protein] N6-dihydrolipoyl-L-lysine + NH4(+) + (6R)-5,10-methylenetetrahydrofolate | intracellular | 2.1.2.10 | - | -
Cystathionine L-homocysteine-lyase (deaminating) | H2O + cystathionine <=> homocysteine zwitterion + NH4(+) + pyruvate | intracellular | 4.4.1.8 | Lbuc_0636 or Lbuc_2182 | -
MNXR21398_i | H(+) + H2O + undecaprenyldiphospho-N-acetyl-(N-acetylglucosaminyl)muramoyl-L-alanyl-D-isoglutaminyl-L-lysyl-D-alanyl-D-alanine <=> H(+) + undecaprenyldiphosphonato-N-acetyl-(N-acetylglucosaminyl)muramoyl-L-alanyl-gamma-D-glutamyl-L-lysyl-D-alanyl-D-alanine + NH4(+) | intracellular | - | - | -
MNXR21402_i | N-acetylmuramoyl-L-alanyl-D-isoglutaminyl-N-(β-D-asparatyl)-L-lysyl-D-alanine-diphosphoundecaprenyl-N-acetylglucosamine + NH4(+) <=> N-acetylmuramoyl-L-alanyl-D-isoglutaminyl-N-(β-D-asparaginyl)-L-lysyl-D-alanine-diphosphoundecaprenyl-N-acetylglucosamine + H2O | intracellular | - | - | -
MNXR62355_i | H(+) + a peptidoglycan dimer (tetrapeptide) + Undecaprenyl diphosphate <=> 2 N-acetylmuramoyl-L-alanyl-D-isoglutaminyl-N-(β-D-asparaginyl)-L-lysyl-D-alanine-diphosphoundecaprenyl-N-acetylglucosamine | intracellular | 2.4.1.129 | MetaCyc_GJNY_716_MONOMER or MetaCyc_GJNY_1122_MONOMER or MetaCyc_GJNY_1285_MONOMER | -
MNXR21404_i | H(+) + N-acetylmuramoyl-L-alanyl-D-glutamyl-L-lysyl-D-alanine-diphosphoundecaprenyl-N-acetylglucosamine + NH4(+) <=> H(+) + N-acetylmuramoyl-L-alanyl-D-isoglutaminyl-L-lysyl-D-alanyl-diphosphoundecaprenyl-N-acetylglucosamine + H2O | intracellular | - | - | -
MNXR21403_i | H(+) + N-acetylmuramoyl-L-alanyl-D-isoglutaminyl-N-(β-D-asparatyl)-L-lysyl-D-alanine-diphosphoundecaprenyl-N-acetylglucosamine + ADP + phosphate <=> N-acetylmuramoyl-L-alanyl-D-isoglutaminyl-L-lysyl-D-alanyl-diphosphoundecaprenyl-N-acetylglucosamine + ATP + D-aspartate(1-) | intracellular | 6.3.1.12 | - | -
Monocarboxylic acid amide amidohydrolase | H2O + monocarboxylic acid amide <=> H(+) + NH4(+) + fatty acid anion | intracellular | 3.5.1.4 | MetaCyc_GJNY_2209_MONOMER | -
Acyl-CoA hydrolase | H2O + acyl-CoA <=> H(+) + CoA + fatty acid anion | intracellular | 3.1.2.18, 3.1.2.19, 3.1.2.20 | MetaCyc_GJNY_2085_MONOMER | -
MNXR63417_i | H2O + acyl-[acyl-carrier protein] <=> fatty acid anion + holo-[acyl-carrier protein] | intracellular | 3.1.2.14 | MetaCyc_GJNY_1422_MONOMER | -
Carboxylic-ester hydrolase | H(+) + fatty acid anion + a primary alcohol <=> carboxylic ester + H2O | intracellular | 3.1.1.1 | MetaCyc_GJNY_629_MONOMER or MetaCyc_GJNY_1366_MONOMER | -
Acyl phosphate phosphohydrolase | H(+) + fatty acid anion + phosphate <=> acyl monophosphate + H2O | intracellular | 3.6.1.7 | MetaCyc_GJNY_1232_MONOMER | -
MNXR37931_i | a cis-Δ3-decenoyl-[acp] + a malonyl-[acp] <=> a 3-oxo-cis-Δ5-dodecenoyl-[acp] + CO(2) + holo-[acyl-carrier protein] | intracellular | - | - | -
MNXR24130_i | H(+) + a 3-oxo-cis-Δ5-dodecenoyl-[acp] + NADPH <=> a 3R-hydroxy cis Δ5-dodecenoyl-[acp] + NADP(+) | intracellular | 1.1.1.100 | MetaCyc_GJNY_60_MONOMER or MetaCyc_GJNY_2010_MONOMER | -
MNXR24131_i | a trans-Δ3-cis-Δ5-dodecenoyl-[acp] + H2O <=> a 3R-hydroxy cis Δ5-dodecenoyl-[acp] | intracellular | 4.2.1.59 | - | -
MNXR22990_i | H(+) + NADPH + a trans-2,trans-4-dienoyl-CoA <=> a trans-2-enoyl-CoA + NADP(+) | intracellular | 1.3.1.34 | MetaCyc_GJNY_151_MONOMER | -
MNXR22202_i | NADPH + a trans-2,trans-4-dienoyl-CoA <=> NADP(+) + a trans-3-enoyl-CoA | intracellular | 1.3.1.34 | MetaCyc_GJNY_151_MONOMER | -
MNXR22954_i | H(+) + NADP(+) + a trans-3-enoyl-CoA <=> a 2-trans-4-cis-dienoyl-CoA + NADPH | intracellular | 1.3.1.34 | MetaCyc_GJNY_151_MONOMER | -
MNXR20300_i | H(+) + trans-Δ2, cis-Δ4-decadienoyl-CoA + NADPH <=> NADP(+) + trans-dec-2-enoyl-CoA | intracellular | 1.3.1.34 | MetaCyc_GJNY_151_MONOMER | -
MNXR2525_i | H(+) + beta-D-galactose + NADPH <=> galactitol + NADP(+) | intracellular | 1.1.1.21 | MetaCyc_GJNY_404_MONOMER or MetaCyc_GJNY_2223_MONOMER | -
Alditol:NADP+ 1-oxidoreductase | H(+) + NADPH + an aldose <=> NADP(+) + polyol | intracellular | 1.1.1.21 | MetaCyc_GJNY_404_MONOMER or MetaCyc_GJNY_2223_MONOMER | -
2-dehydro-D-gluconate:NADP+ 2-oxidoreductase | H(+) + NADPH + 2,5-didehydro-D-gluconate <=> NADP(+) + 2-dehydro-D-gluconate | intracellular | 1.1.1.274 | MetaCyc_GJNY_425_MONOMER or MetaCyc_GJNY_2174_MONOMER | -
MNXR5632_i | H(+) + oxalatosuccinate(3-) + NADPH <=> D-threo-isocitrate(3-) + NADP(+) | intracellular | 1.1.1.-, 1.1.1.42 | - | -
MNXR444_i | H2O + cis-aconitate(3-) <=> D-threo-isocitrate(3-) | intracellular | 4.2.1.3 | - | -
MNXR62989_i | H(+) + NADPH + 3-oxo-docosapentaenoyl-CoA <=> NADP(+) + 3-hydroxy-docosapentaenoyl-CoA | intracellular | 1.1.1.100 | MetaCyc_GJNY_60_MONOMER or MetaCyc_GJNY_2010_MONOMER | -
MNXR23861_i | H(+) + NADPH + an acetoacetyl-[acp] <=> NADP(+) + a (R)-3-hydroxybutanoyl-[acp] | intracellular | 1.1.1.100 | MetaCyc_GJNY_60_MONOMER or MetaCyc_GJNY_2010_MONOMER | -
MNXR20006_i | H2O + a crotonyl-[acp] <=> a (R)-3-hydroxybutanoyl-[acp] | intracellular | 4.2.1.59 | - | -
MNXR62733_i | H(+) + NADPH + 3-oxo-eicosatrienoyl-CoA <=> NADP(+) + 3-hydroxy-eicosatrienoyl-CoA | intracellular | 1.1.1.100 | MetaCyc_GJNY_60_MONOMER or MetaCyc_GJNY_2010_MONOMER | -
MNXR64086_i | H(+) + a cis-delta17-3-oxo-C36:1-[acp] + NADPH <=> a cis-delta17-3-hydroxyC36:1-[acp] + NADP(+) | intracellular | 1.1.1.100 | MetaCyc_GJNY_60_MONOMER or MetaCyc_GJNY_2010_MONOMER | -
MNXR23864_i | H(+) + NADPH + a 3-oxo-hexanoyl-[acp] <=> an (R)-3-hydroxyhexanoyl-[acp] + NADP(+) | intracellular | 1.1.1.100 | MetaCyc_GJNY_60_MONOMER or MetaCyc_GJNY_2010_MONOMER | -
MNXR23865_i | H2O + a trans hex-2-enoyl-[acp] <=> an (R)-3-hydroxyhexanoyl-[acp] | intracellular | 4.2.1.59 | - | -
MNXR20969_i | H(+) + a 3-oxo-cis-Δ9-hexadecenoyl-[acp] + NADPH <=> a 3R-hydroxy cis Δ9-hexadecenoyl-[acp] + NADP(+) | intracellular | 1.1.1.100 | MetaCyc_GJNY_60_MONOMER or MetaCyc_GJNY_2010_MONOMER | -
MNXR20970_i | a 3R-hydroxy cis Δ9-hexadecenoyl-[acp] <=> a trans-Δ3-cis-Δ9-hexadecenoyl-[acp] + H2O | intracellular | 4.2.1.59 | - | -
MNXR20971_i | H(+) + a trans-Δ3-cis-Δ9-hexadecenoyl-[acp] + NADPH <=> NADP(+) + a palmitoleoyl-[acp] | intracellular | 1.3.1.10 | - | -
MNXR37888_i | H2O + a palmitoleoyl-[acp] <=> H(+) + holo-[acyl-carrier protein] + palmitoleate | intracellular | 3.1.2.14 | - | -
MNXR37887_i | H2O + a palmitoyl-[acp] <=> H(+) + palmitate + holo-[acyl-carrier protein] | intracellular | 3.1.2.14 | - | -
MNXR63775_i | H2O + a stearoyl-[acp] <=> H(+) + stearate + holo-[acyl-carrier protein] | intracellular | 3.1.2.14 | - | -
MNXR37890_i | H(+) + cis-vaccenate + holo-[acyl-carrier protein] <=> a cis-vaccenoyl-[acp] + H2O | intracellular | 3.1.2.14 | - | -
MNXR23894_i | H(+) + a cis-vaccen-2-enoyl-[acp] + NADPH <=> a cis-vaccenoyl-[acp] + NADP(+) | intracellular | - | - | -
MNXR62742_i | H(+) + NADPH + a 3-oxo-docosapentaenoyl [acp] <=> NADP(+) + 3R-hydroxy-docosapentaenoyl [acp] | intracellular | 1.1.1.100 | MetaCyc_GJNY_60_MONOMER or MetaCyc_GJNY_2010_MONOMER | -
MNXR64056_i | H(+) + a cis,cis-delta7,25-3-oxo-C44:2-[acp] + NADPH <=> a cis,cis-delta7,25-3-hydroxyC44:2-[acp] + NADP(+) | intracellular | 1.1.1.100 | MetaCyc_GJNY_60_MONOMER or MetaCyc_GJNY_2010_MONOMER | -
MNXR64080_i | H(+) + a cis-delta5-3-oxo-C24:1-[acp] + NADPH <=> a cis-delta5-3-hydroxyC24:1-[acp] + NADP(+) | intracellular | 1.1.1.100 | MetaCyc_GJNY_60_MONOMER or MetaCyc_GJNY_2010_MONOMER | -
MNXR23932_i | H(+) + a 3-oxo-stearoyl-[acp] + NADPH <=> a (R)-3-hydroxystearoyl-[acp] + NADP(+) | intracellular | 1.1.1.100 | MetaCyc_GJNY_60_MONOMER or MetaCyc_GJNY_2010_MONOMER | -
MNXR23933_i | a trans-octadec-2-enoyl-[acp] + H2O <=> a (R)-3-hydroxystearoyl-[acp] | intracellular | 4.2.1.59 | - | -
MNXR64017_i | H(+) + a cis,cis-delta15,33-3-oxo-C52:2-[acp] + NADPH <=> a cis,cis-delta15,33-3-hydroxy C52:2-[acp] + NADP(+) | intracellular | 1.1.1.100 | MetaCyc_GJNY_60_MONOMER or MetaCyc_GJNY_2010_MONOMER | -
MNXR64024_i | H(+) + a cis,cis-delta5,23-3-oxo-C42:2-[acp] + NADPH <=> a cis,cis-delta5,23-3-hydroxyC42:2-[acp] + NADP(+) | intracellular | 1.1.1.100 | MetaCyc_GJNY_60_MONOMER or MetaCyc_GJNY_2010_MONOMER | -
MNXR24442_i | NADPH + a 3-oxo-behenoyl-[acp] <=> NADP(+) + a (R)-3-hydroxybehenoyl-[acp] | intracellular | 1.1.1.100 | MetaCyc_GJNY_60_MONOMER or MetaCyc_GJNY_2010_MONOMER | -
MNXR19616_i | H(+) + NADPH + a 3-oxoacyl-[acp] <=> NADP(+) + a (3R)-3-hydroxyacyl-[acyl-carrier protein] | intracellular | 1.1.1.100 | MetaCyc_GJNY_60_MONOMER or MetaCyc_GJNY_2010_MONOMER | -
MNXR19611_i | H2O + a trans-2-enoyl-[acyl-carrier protein] <=> a (3R)-3-hydroxyacyl-[acyl-carrier protein] | intracellular | 4.2.1.59 | - | -
MNXR21510_i | H(+) + a 3-oxo-pimelyl-[acp] methyl ester + NADPH <=> a 3R-hydroxypimelyl-[acp] methyl ester + NADP(+) | intracellular | 1.1.1.100 | - | -
MNXR64040_i | H(+) + a cis,cis-delta7,19-3-oxo-C38:2-[acp] + NADPH <=> a cis,cis-delta7,19-3-hydroxyC38:2-[acp] + NADP(+) | intracellular | 1.1.1.100 | MetaCyc_GJNY_60_MONOMER or MetaCyc_GJNY_2010_MONOMER | -
MNXR64074_i | H(+) + a cis,cis-delta21,39-3-oxo-C58:2-[acp] + NADPH <=> a cis,cis-delta21,39-3-hydroxyC58:2-[acp] + NADP(+) | intracellular | 1.1.1.100 | MetaCyc_GJNY_60_MONOMER or MetaCyc_GJNY_2010_MONOMER | -
MNXR64085_i | H(+) + a cis,cis-delta11,29-3-oxo-C48:2-[acp] + NADPH <=> a cis,cis-delta11,29-3-hydroxy C48:2-[acp] + NADP(+) | intracellular | 1.1.1.100 | MetaCyc_GJNY_60_MONOMER or MetaCyc_GJNY_2010_MONOMER | -
MNXR64091_i | H(+) + a cis,cis-delta19,31-3-oxo-C50:2-[acp] + NADPH <=> a cis,cis-delta19,31-3-hydroxyC50:2-[acp] + NADP(+) | intracellular | 1.1.1.100 | MetaCyc_GJNY_60_MONOMER or MetaCyc_GJNY_2010_MONOMER | -
MNXR20965_i | H(+) + a 3-oxo-cis-Δ7-tetradecenoyl-[acp] + NADPH <=> a 3R-hydroxy cis Δ7-tetradecenoyl-[acp] + NADP(+) | intracellular | 1.1.1.100 | MetaCyc_GJNY_60_MONOMER or MetaCyc_GJNY_2010_MONOMER | -
MNXR20966_i | a 3R-hydroxy cis Δ7-tetradecenoyl-[acp] <=> a trans-Δ3-cis-Δ7-tetradecenoyl-[acp] + H2O | intracellular | 4.2.1.59 | - | -
MNXR20967_i | H(+) + a trans-Δ3-cis-Δ7-tetradecenoyl-[acp] + NADPH <=> a cis-Δ7-tetradecenoyl-[acp] + NADP(+) | intracellular | 1.3.1.10 | - | -
MNXR37316_i | a 3-oxo-cis-Δ9-hexadecenoyl-[acp] + CO(2) + holo-[acyl-carrier protein] <=> a cis-Δ7-tetradecenoyl-[acp] + a malonyl-[acp] | intracellular | 2.3.1.41 | MetaCyc_GJNY_1739_MONOMER | -
MNXR37884_i | CO(2) + a 3-oxo-myristoyl-[acp] + holo-[acyl-carrier protein] <=> a dodecanoyl-[acp] + a malonyl-[acp] | intracellular | 2.3.1.41 | MetaCyc_GJNY_1739_MONOMER | -
MNXR62388_i | a 3-oxo-glutaryl-[acp] methyl ester + CoA + CO(2) <=> a malonyl-[acp] + malonyl-CoA methyl ester | intracellular | 2.3.1.180 | - | -
MNXR37881_i | CO(2) + a 3-oxo-octanoyl-[acp] + holo-[acyl-carrier protein] <=> a malonyl-[acp] + a hexanoyl-[acp] | intracellular | 2.3.1.41 | MetaCyc_GJNY_1739_MONOMER | -
MNXR24531_i | CoA + CO(2) + a 3-oxo-behenoyl-[acp] <=> icosanoyl-CoA(4-) + a malonyl-[acp] | intracellular | 2.3.1.41 | MetaCyc_GJNY_1739_MONOMER | -
MNXR37882_i | CO(2) + a 3-oxo-decanoyl-[acp] + holo-[acyl-carrier protein] <=> an octanoyl-[acp] + a malonyl-[acp] | intracellular | 2.3.1.41 | MetaCyc_GJNY_1739_MONOMER | -
MNXR63794_i | H(+) + an octanoyl-[acp] + malonyl-CoA <=> CoA + CO(2) + a 3-oxo-decanoyl-[acp] | intracellular | 2.3.1.41 | MetaCyc_GJNY_1739_MONOMER | -
MNXR23871_i | H(+) + NADPH + a 3-oxo-decanoyl-[acp] <=> NADP(+) + an (R)-3-hydroxydecanoyl-[acp] | intracellular | 1.1.1.100 | - | -
MNXR20342_i | H2O + a trans-Δ2-decenoyl-[acp] <=> an (R)-3-hydroxydecanoyl-[acp] | intracellular | 4.2.1.59 | MetaCyc_GJNY_1733_MONOMER | -
MNXR23892_i | H(+) + a 3-oxo-cis-vaccenoyl-[acp] + NADPH <=> a (R)-3-hydroxy-cis-vaccenoyl-[acp] + NADP(+) | intracellular | 1.1.1.100 | - | -
MNXR23893_i | a (R)-3-hydroxy-cis-vaccenoyl-[acp] <=> a cis-vaccen-2-enoyl-[acp] + H2O | intracellular | 4.2.1.59 | - | -
MNXR64031_i | H(+) + a cis,cis-delta13,25-3-oxo-C44:2-[acp] + NADPH <=> a cis,cis-delta13,25-3-hydroxyC44:2-[acp] + NADP(+) | intracellular | 1.1.1.100 | MetaCyc_GJNY_60_MONOMER or MetaCyc_GJNY_2010_MONOMER | -
MNXR64012_i | H(+) + a cis-delta19-3-oxo-C38:1-[acp] + NADPH <=> a cis-delta19-3-hydroxyC38:1-[acp] + NADP(+) | intracellular | 1.1.1.100 | - | -
MNXR64043_i | H(+) + a cis-delta21-3-oxo-C40:1-[acp] + NADPH <=> a cis-delta21-3-hydroxyC40:1-[acp] + NADP(+) | intracellular | 1.1.1.100 | - | -
MNXR23882_i | H(+) + NADPH + a 3-oxo-palmitoyl-[acp] <=> an (R)-3-hydroxypalmitoyl-[acp] + NADP(+) | intracellular | 1.1.1.100 | - | -
MNXR20008_i | H2O + a trans hexadecenoyl-[acp] <=> an (R)-3-hydroxypalmitoyl-[acp] | intracellular | 4.2.1.59 | - | -
MNXR64021_i | H(+) + a cis-delta11-3-oxo-C30:1-[acp] + NADPH <=> a cis-delta11-3-hydroxyC30:1-[acp] + NADP(+) | intracellular | 1.1.1.100 | - | -
MNXR64035_i | H(+) + a cis-delta9-3-oxo-C28:1-[acp] + NADPH <=> a cis-delta9-3-hydroxyC28:1-[acp] + NADP(+) | intracellular | 1.1.1.100 | - | -
MNXR64079_i | H(+) + a cis,cis-delta17,29-3-oxo-C48:2-[acp] + NADPH <=> a cis,cis-delta17,29-3-hydroxyC48:2-[acp] + NADP(+) | intracellular | 1.1.1.100 | MetaCyc_GJNY_60_MONOMER or MetaCyc_GJNY_2010_MONOMER | -
MNXR21506_i | H(+) + a 3-oxo-glutaryl-[acp] methyl ester + NADPH <=> a 3R-hydroxyglutaryl-[acp] methyl ester + NADP(+) | intracellular | 1.1.1.100 | - | -
MNXR23888_i | H(+) + a 3-oxo-petroslinoyl-[acp] + NADPH <=> a (R)-3-hydroxypetroselinoyl-[acp] + NADP(+) | intracellular | 1.1.1.100 | - | -
MNXR64039_i | H(+) + a cis-delta13-3-oxo-C32:1-[acp] + NADPH <=> a cis-delta13-3-hydroxyC32:1-[acp] + NADP(+) | intracellular | 1.1.1.100 | - | -
MNXR64051_i | H(+) + a cis-delta15-3-oxo-C34:1-[acp] + NADPH <=> a cis-delta15-3-hydroxyC34:1-[acp] + NADP(+) | intracellular | 1.1.1.100 | - | -
MNXR64059_i | H(+) + a cis,cis-delta19,37-3-oxo-C56:2-[acp] + NADPH <=> a cis,cis-delta19,37-3-hydroxy-C56:2-[acp] + NADP(+) | intracellular | 1.1.1.100 | MetaCyc_GJNY_60_MONOMER or MetaCyc_GJNY_2010_MONOMER | -
MNXR64065_i | H(+) + a cis,cis-delta15,27-3-oxo-C46:2-[acp] + NADPH <=> a cis,cis-delta15,27-3-hydroxyC46:2-[acp] + NADP(+) | intracellular | 1.1.1.100 | MetaCyc_GJNY_60_MONOMER or MetaCyc_GJNY_2010_MONOMER | -
MNXR64073_i | H(+) + a cis,cis-delta9,27-3-oxo-C46:2-[acp] + NADPH <=> a cis,cis-delta9,27-3-hydroxyC46:2-[acp] + NADP(+) | intracellular | 1.1.1.100 | MetaCyc_GJNY_60_MONOMER or MetaCyc_GJNY_2010_MONOMER | -
MNXR64052_i | H(+) + a cis-delta7-3-oxo-C26:1-[acp] + NADPH <=> a cis-delta7-3-hydroxyC26:1-[acp] + NADP(+) | intracellular | 1.1.1.100 | - | -
MNXR23878_i | H(+) + NADPH + a 3-oxo-myristoyl-[acp] <=> NADP(+) + an (3R)-3-hydroxymyristoyl-[acp] | intracellular | 1.1.1.100 | - | -
MNXR23879_i | H2O + a trans tetradec-2-enoyl-[acp] <=> an (3R)-3-hydroxymyristoyl-[acp] | intracellular | 4.2.1.59 | MetaCyc_GJNY_1741_MONOMER | -
MNXR64011_i | H(+) + a cis,cis-delta13,31-3-oxo-C50:2-[acp] + NADPH <=> a cis,cis-delta13,31-3-hydroxy C50:2-[acp] + NADP(+) | intracellular | 1.1.1.100 | MetaCyc_GJNY_60_MONOMER or MetaCyc_GJNY_2010_MONOMER | -
MNXR23868_i | H(+) + NADPH + a 3-oxo-octanoyl-[acp] <=> a (R)-3-hydroxyoctanoyl-[acp] + NADP(+) | intracellular | 1.1.1.100 | - | -
MNXR20007_i | H2O + a trans oct-2-enoyl-[acp] <=> a (R)-3-hydroxyoctanoyl-[acp] | intracellular | 4.2.1.59 | - | -
MNXR64037_i | H(+) + a cis,cis-delta9,21-3-oxo-C40:2-[acp] + NADPH <=> a cis,cis-delta9,21-3-hydroxyC40:2-[acp] + NADP(+) | intracellular | 1.1.1.100 | MetaCyc_GJNY_60_MONOMER or MetaCyc_GJNY_2010_MONOMER | -
MNXR64025_i | H(+) + a cis,cis-delta17,35-3-oxo-C54:2-[acp] + NADPH <=> a cis,cis-delta17,35-3-hydroxyC54:2-[acp] + NADP(+) | intracellular | 1.1.1.100 | MetaCyc_GJNY_60_MONOMER or MetaCyc_GJNY_2010_MONOMER | -
MNXR64058_i | H(+) + a cis,cis-delta5,17-3-oxo-C36:2-[acp] + NADPH <=> a cis,cis-delta5,17-3-hydroxyC36:2[acp] + NADP(+) | intracellular | 1.1.1.100 | MetaCyc_GJNY_60_MONOMER or MetaCyc_GJNY_2010_MONOMER | -
MNXR23874_i | H(+) + NADPH + a 3-oxo-dodecanoyl-[acp] <=> a (R)-3-hydroxydodecanoyl-[acp] + NADP(+) | intracellular | 1.1.1.100 | - | -
MNXR23875_i | H2O + a trans dodec-2-enoyl-[acp] <=> a (R)-3-hydroxydodecanoyl-[acp] | intracellular | 4.2.1.59 | - | -
MNXR64075_i | H(+) + a cis,cis-delta11,23-3-oxo-C42:2-[acp] + NADPH <=> a cis,cis-delta11,23-3-hydroxyC42:2-[acp] + NADP(+) | intracellular | 1.1.1.100 | MetaCyc_GJNY_60_MONOMER or MetaCyc_GJNY_2010_MONOMER | -
MNXR9994_i | H(+) + 3alpha,12alpha-dihydroxy-7-oxo-5beta-cholanate + NADPH <=> 7-epicholate + NADP(+) | intracellular | 1.1.1.201 | - | -
12beta-hydroxysteroid:NADP+ 12-oxidoreductase | H(+) + 3alpha,7alpha-dihydroxy-12-oxo-5beta-cholanate + NADPH <=> 3alpha,7alpha,12beta-trihydroxy-5beta-cholanate + NADP(+) | intracellular | 1.1.1.238 | - | -
3alpha,7alpha,12alpha-trihydroxy-5beta-cholanate:NADP+ 12-oxidoreductase | H(+) + 3alpha,7alpha-dihydroxy-12-oxo-5beta-cholanate + NADPH <=> cholate + NADP(+) | intracellular | 1.1.1.176 | - | -
MNXR21502_i | H(+) + NADH(2-) + 3-dehydrocholate <=> cholate + NAD(+) | intracellular | 1.1.1.- | - | -
3alpha,7alpha,12alpha-Trihydroxy-5beta-cholanate:NAD+ 7-oxidoreductase | H(+) + NADH(2-) + 3alpha,12alpha-dihydroxy-7-oxo-5beta-cholanate <=> cholate + NAD(+) | intracellular | 1.1.1.159 | - | -
MNXR62610_i | H(+) + NADH(2-) + 3-oxodecanoyl-CoA <=> (S)-3-hydroxydecanoyl-CoA + NAD(+) | intracellular | 1.1.1.35 | MetaCyc_GJNY_70_MONOMER or MetaCyc_GJNY_121_MONOMER or MetaCyc_GJNY_2371_MONOMER | -
MNXR62629_i | H(+) + NADH(2-) + 3-oxohexanoyl-CoA <=> (S)-3-hydroxyhexanoyl-CoA + NAD(+) | intracellular | 1.1.1.35 | MetaCyc_GJNY_70_MONOMER or MetaCyc_GJNY_121_MONOMER or MetaCyc_GJNY_2371_MONOMER | -
MNXR21331_i | H(+) + NADH(2-) + 4-hydroxybenzoyl-acetyl-CoA <=> 3-(4-hydroxyphenyl)-3-hydroxy-propionyl-CoA + NAD(+) | intracellular | 1.1.1.35 | MetaCyc_GJNY_70_MONOMER or MetaCyc_GJNY_121_MONOMER or MetaCyc_GJNY_2371_MONOMER | -
MNXR22345_i | H(+) + NADH(2-) + 3-[(3aS,4S,5R,7aS)-5-hydroxy-7a-methyl-1-oxo-octahydro-1H-inden-4-yl]-3-oxopropanoyl-CoA <=> NAD(+) + 3-[(3aS,4S,5R,7aS)-5-hydroxy-7a-methyl-1-oxo-octahydro-1H-inden-4-yl]-3-hydroxypropanoyl-CoA | intracellular | 1.1.1.35 | MetaCyc_GJNY_70_MONOMER or MetaCyc_GJNY_121_MONOMER or MetaCyc_GJNY_2371_MONOMER | -
MNXR22344_i | H2O + (2E)-3-[(3aS,4S,5R,7aS)-5-hydroxy-7a-methyl-1-oxo-octahydro-1H-inden-4-yl]prop-2-enoyl-CoA <=> 3-[(3aS,4S,5R,7aS)-5-hydroxy-7a-methyl-1-oxo-octahydro-1H-inden-4-yl]-3-hydroxypropanoyl-CoA | intracellular | 4.2.1.- | - | -
MNXR62429_i | H(+) + NADH(2-) + acetoacetyl-CoA <=> (S)-3-hydroxybutanoyl-CoA(4-) + NAD(+) | intracellular | 1.1.1.35 | MetaCyc_GJNY_70_MONOMER or MetaCyc_GJNY_121_MONOMER or MetaCyc_GJNY_2371_MONOMER | -
MNXR61444_i | H(+) + NADH(2-) + 3-oxo-fatty acyl-CoA(4-) <=> a (3S)-3-hydroxyacyl-CoA + NAD(+) | intracellular | 1.1.1.211, 1.1.1.35 | MetaCyc_GJNY_70_MONOMER or MetaCyc_GJNY_121_MONOMER or MetaCyc_GJNY_2371_MONOMER | -
MNXR22320_i | H(+) + NADH(2-) + 3,24-dioxocholest-4-en-26-oyl-CoA <=> NAD(+) + 24-hydroxy-3-oxocholest-4-en-26-oyl-CoA | intracellular | 1.1.1.35 | MetaCyc_GJNY_70_MONOMER or MetaCyc_GJNY_121_MONOMER or MetaCyc_GJNY_2371_MONOMER | -
MNXR22319_i | H2O + 3-oxocholest-4,24-dien-26-oyl-CoA <=> 24-hydroxy-3-oxocholest-4-en-26-oyl-CoA | intracellular | 4.2.1.- | - | -
MNXR63156_i | H(+) + NADH(2-) + isobutyryl-CoA <=> CoA + isobutyraldehyde + NAD(+) | intracellular | 1.2.1.10 | MetaCyc_GJNY_2220_MONOMER | -